Alanine, aspartate and glutamate metabolism in an organism or community that the file does not name
Subsystem of S79_minglc_871_04-11-2021 (andreas-wagner-uzh/community-assembly-2022), a genome-scale metabolic model of an organism or community that the file does not name. It holds 6 reactions.
The model file names no subsystems; reactions are grouped by the subsystem or pathway that their identifiers have in BiGG, VMH, KEGG or MetaCyc, so a group may be only a fragment of its pathway.

- Oxaloacetate + L-Alanine ⇌ Pyruvate + L-Aspartate in the cytosol. L-Alanine:2-oxo-acid aminotransferase, no gene assigned.
- Pyruvate + L-Glutamine → L-Alanine + 2-Oxoglutaramate in the cytosol. L-Glutamine:pyruvate aminotransferase, no gene assigned.
- NADH + NH3 + Pyruvate + H+ → H2O + NAD + L-Alanine in the cytosol. L-Alanine:NAD+ oxidoreductase (deaminating), no gene assigned.
- ATP + NH3 + L-Aspartate → PPi + AMP + L-Asparagine in the cytosol. L-Aspartate:ammonia ligase (AMP-forming), no gene assigned.
- L-Aspartate → CO2 + L-Alanine in the cytosol. L-Aspartate 4-carboxy-lyase, no gene assigned.
- H2O + O2 + L-Aspartate → NH3 + H2O2 + Oxaloacetate in the cytosol. L-Aspartic acid:oxygen oxidoreductase (deaminating), no gene assigned.